A KEGG organism pathway
Organism: Takifugu flavidus (sansaifugu) (Eukaryotes > Animals > Fishes > other Teleostei)
Derived from the reference map by orthology, which does not show that the pathway is active here.

[Reaction sequence 1]
(1) Oxaloacetate + Acetyl-CoA => Citrate. Citrate + CoA <=> Acetyl-CoA + H2O + Oxaloacetate (R00351, EC 2.3.3.1). Catalysed by citrate synthase: cs (130529938).
(2) Citrate => Isocitrate. Citrate <=> cis-Aconitate + H2O (R01325, EC 4.2.1.3). Catalysed by aconitate hydratase: aco1 (130522377), aco2 (130539014). Then: Isocitrate <=> cis-Aconitate + H2O (R01900, EC 4.2.1.3). Catalysed by aconitate hydratase: aco1, aco2. Alternatively: Citrate <=> Isocitrate (R01324, EC 4.2.1.3). Catalysed by aconitate hydratase: aco1, aco2.
(3) Isocitrate => 2-Oxoglutarate. Isocitrate + NADP+ <=> Oxalosuccinate + NADPH + H+ (R01899, EC 1.1.1.42). Catalysed by isocitrate dehydrogenase: idh1 (130523294), idh2 (130536218). Then: Oxalosuccinate <=> 2-Oxoglutarate + CO2 (R00268, EC 1.1.1.42). Catalysed by isocitrate dehydrogenase: idh1, idh2. Alternatively: Isocitrate + NADP+ <=> 2-Oxoglutarate + CO2 + NADPH + H+ (R00267, EC 1.1.1.42). Catalysed by isocitrate dehydrogenase: idh1, idh2. Alternatively: Isocitrate + NAD+ <=> 2-Oxoglutarate + CO2 + NADH + H+ (R00709, EC 1.1.1.41). Catalysed by isocitrate dehydrogenase (NAD+): idh3b (130524206), idh3g (130530143), idh3a (130536274).

[Further reactions]
- 3-Methyl-2-oxobutanoic acid <=> L-Valine. L-Valine + 2-Oxoglutarate <=> 3-Methyl-2-oxobutanoic acid + L-Glutamate (R01214, EC 2.6.1.42). Catalysed by branched-chain amino acid aminotransferase: bcat2 (130515538), bcat1 (130519332).
- (S)-3-Methyl-2-oxopentanoic acid <=> L-Isoleucine. L-Isoleucine + 2-Oxoglutarate <=> (S)-3-Methyl-2-oxopentanoic acid + L-Glutamate (R02199, EC 2.6.1.42). Catalysed by branched-chain amino acid aminotransferase: bcat2, bcat1.
- L-Glutamate => N-Acetyl-L-glutamate. Acetyl-CoA + L-Glutamate <=> CoA + N-Acetyl-L-glutamate (R00259, EC 2.3.1.1). Catalysed by N-acetylglutamate synthase: nags (130514697).
- N-Acetylornithine => L-Ornithine. N-Acetylornithine + H2O <=> Acetate + L-Ornithine (R00669, EC 3.5.1.14). Catalysed by aminoacylase: 130524157.
- 2-Oxoglutarate <=> L-Glutamate. L-Alanine + 2-Oxoglutarate <=> Pyruvate + L-Glutamate (R00258, EC 2.6.1.2). Catalysed by alanine transaminase: gpt2 (130513750), si:ch211-217a12.1 (130513978), gpt (130539070), 130539513.
- Links 2-Oxoglutarate + L-Phenylalanine and L-Glutamate + Phenylpyruvate. L-Phenylalanine + 2-Oxoglutarate <=> Phenylpyruvate + L-Glutamate (R00694, EC 2.6.1.1). Catalysed by aspartate aminotransferase, cytoplasmic: 130527481, got1 (130533812); aspartate aminotransferase, mitochondrial: 130521588.
- Links 2-Oxoglutarate + L-Tyrosine and L-Glutamate + 3-(4-Hydroxyphenyl)pyruvate. L-Tyrosine + 2-Oxoglutarate <=> 3-(4-Hydroxyphenyl)pyruvate + L-Glutamate (R00734, EC 2.6.1.1). Catalysed by aspartate aminotransferase, cytoplasmic: 130527481, got1; aspartate aminotransferase, mitochondrial: 130521588.
- 2-Oxoglutarate => Succinyl-CoA. 2-Oxoglutarate + CoA + NAD+ <=> Succinyl-CoA + CO2 + NADH + H+ (R08549, EC 1.2.1.105). Catalysed by 2-oxoglutarate dehydrogenase E1 component: ogdhb (130517204), ogdha (130525871), ogdhl (130533486); dihydrolipoyl dehydrogenase: dldh (130535778); 2-oxoglutarate dehydrogenase E2 component (dihydrolipoamide succinyltransferase): dlst (130513282), 130516369.
- 2-Oxoadipate => Glutaryl-CoA. 2-Oxoadipate + CoA + NAD+ <=> Glutaryl-CoA + CO2 + NADH + H+ (R01933, EC 1.2.1.-). Catalysed by dihydrolipoyl dehydrogenase: dldh; 2-oxoglutarate dehydrogenase E2 component (dihydrolipoamide succinyltransferase): dlst, 130516369; 2-oxoadipate dehydrogenase E1 component: dhtkd1 (130536567).
- 2-Oxoadipate <=> L-2-Aminoadipate. L-2-Aminoadipate + 2-Oxoglutarate <=> 2-Oxoadipate + L-Glutamate (R01939, EC 2.6.1.39). Catalysed by kynurenine/2-aminoadipate aminotransferase: aadat (130522716).
- Pyruvate => Acetyl-CoA. Pyruvate + CoA + NAD+ <=> Acetyl-CoA + CO2 + NADH + H+ (R00209, EC 1.2.1.104). Catalysed by pyruvate dehydrogenase E1 component subunit alpha: 130513840, pdha1a (130537076); pyruvate dehydrogenase E1 component subunit beta: pdhb (130523581); dihydrolipoyl dehydrogenase: dldh; pyruvate dehydrogenase E2 component (dihydrolipoyllysine-residue acetyltransferase): dlat (130537359).
- 3-Methyl-2-oxobutanoic acid => 2-Methylpropanoyl-CoA. 3-Methyl-2-oxobutanoic acid + CoA + NAD+ <=> 2-Methylpropanoyl-CoA + CO2 + NADH + H+ (R01210, EC 1.2.1.25). Catalysed by 2-oxoisovalerate dehydrogenase E1 component subunit alpha: bckdha (130535541); 2-oxoisovalerate dehydrogenase E1 component subunit beta: bckdhb (130532506); dihydrolipoyl dehydrogenase: dldh; 2-oxoisovalerate dehydrogenase E2 component (dihydrolipoyl transacylase): dbt (130528715).
- 2-Oxobutanoate <=> (S)-2-Aminobutanoate. (S)-2-Aminobutanoate + 2-Oxoglutarate <=> 2-Oxobutanoate + L-Glutamate (R10991, EC 2.6.1.42). Catalysed by branched-chain amino acid aminotransferase: bcat2, bcat1.
- 2-Oxobutanoate <=> (S)-2-Aminobutanoate. L-Alanine + 2-Oxobutanoate <=> Pyruvate + (S)-2-Aminobutanoate (R10992, EC 2.6.1.44). Catalysed by alanine-glyoxylate transaminase / (R)-3-amino-2-methylpropionate-pyruvate transaminase: agxt2 (130517485).
- (S)-3-Methyl-2-oxopentanoic acid => (S)-2-Methylbutanoyl-CoA. (S)-3-Methyl-2-oxopentanoic acid + CoA + NAD+ <=> (S)-2-Methylbutanoyl-CoA + CO2 + NADH + H+ (R03171, EC 1.2.1.25). Catalysed by 2-oxoisovalerate dehydrogenase E1 component subunit alpha: bckdha; 2-oxoisovalerate dehydrogenase E1 component subunit beta: bckdhb; dihydrolipoyl dehydrogenase: dldh; 2-oxoisovalerate dehydrogenase E2 component (dihydrolipoyl transacylase): dbt.
- Oxaloacetate <=> L-Aspartate. L-Aspartate + 2-Oxoglutarate <=> Oxaloacetate + L-Glutamate (R00355, EC 2.6.1.1). Catalysed by aspartate aminotransferase, cytoplasmic: 130527481, got1; aspartate aminotransferase, mitochondrial: 130521588.
- 4-Methyl-2-oxopentanoate <=> L-Leucine. L-Leucine + 2-Oxoglutarate <=> 4-Methyl-2-oxopentanoate + L-Glutamate (R01090, EC 2.6.1.42). Catalysed by branched-chain amino acid aminotransferase: bcat2, bcat1.
- 4-Methyl-2-oxopentanoate => 3-Methylbutanoyl-CoA. 4-Methyl-2-oxopentanoate + CoA + NAD+ <=> 3-Methylbutanoyl-CoA + CO2 + NADH + H+ (R01651, EC 1.2.1.25). Catalysed by 2-oxoisovalerate dehydrogenase E1 component subunit alpha: bckdha; 2-oxoisovalerate dehydrogenase E1 component subunit beta: bckdhb; dihydrolipoyl dehydrogenase: dldh; 2-oxoisovalerate dehydrogenase E2 component (dihydrolipoyl transacylase): dbt.
- L-Alanine <=> Pyruvate. L-Alanine + Glyoxylate <=> Pyruvate + Glycine (R00369, EC 2.6.1.44). Catalysed by alanine-glyoxylate transaminase / (R)-3-amino-2-methylpropionate-pyruvate transaminase: agxt2; alanine-glyoxylate transaminase / serine-glyoxylate transaminase / serine-pyruvate transaminase: agxta (130528920), agxtb (130538450).
- Links 2-Oxo-5-methylthiopentanoic acid and Homomethionine. 2-Oxo-5-methylthiopentanoic acid + L-Amino acid <=> Homomethionine + 2-Oxo acid (R08622, EC 2.6.1.-). Catalysed by branched-chain amino acid aminotransferase: bcat2, bcat1.
- Links 2-Oxo-6-methylthiohexanoic acid and Dihomomethionine. 2-Oxo-6-methylthiohexanoic acid + L-Amino acid <=> Dihomomethionine + 2-Oxo acid (R08626, EC 2.6.1.-). Catalysed by branched-chain amino acid aminotransferase: bcat2, bcat1.

The pathway described above: 2-Oxocarboxylic acid metabolism - Takifugu flavidus (sansaifugu)
KEGG pathway tfs01210
Class: Pathway map

2-Oxocarboxylic acids, also called 2-oxo acids and alpha-keto acids, are the most elementary set of metabolites that includes pyruvate (2-oxopropanoate), 2-oxobutanoate, oxaloacetate (2-oxosuccinate) and 2-oxoglutarate. This diagram illustrates the architecture of chain extension and modification reaction modules for 2-oxocarboxylic acids. The chain extension module RM001 is a tricarboxylic pathway where acetyl-CoA derived carbon is used to extend the chain length by one. The chain modification modules RM002 (including RM032) and RM033, together with a reductive amination step (RC00006 or RC00036), generate basic and branched-chain amino acids, respectively. The modification module RM030 is used in the biosynthesis of glucosinolates, a class of plant secondary metabolites, for conversion to oxime followed by addition of thio-glucose moiety. Furthermore, the chain extension from 2-oxoadipate to 2-oxosuberate is followed by coenzyme B biosynthesis in methonogenic archaea.

[Modules complete in this genome]
- Lysine degradation, lysine => saccharopine => acetoacetyl-CoA (M00032)
- Citrate cycle, first carbon oxidation, oxaloacetate => 2-oxoglutarate (M00010)
- Citrate cycle, second carbon oxidation, 2-oxoglutarate => oxaloacetate (M00011)
- Pyruvate oxidation, pyruvate => acetyl-CoA (M00307)

[Related pathways]
- Citrate cycle (TCA cycle); Arginine biosynthesis; Alanine, aspartate and glutamate metabolism; Glycine, serine and threonine metabolism; Cysteine and methionine metabolism; Valine, leucine and isoleucine biosynthesis; Lysine degradation; Pyruvate metabolism; Propanoate metabolism
